alpha-Linolenic acid metabolism - Salmonella enterica subsp. enterica serovar Gallinarum 287/91
KEGG pathway seg00592
Organism: Salmonella enterica subsp. enterica serovar Gallinarum 287/91 (Prokaryotes > Bacteria > Enterobacteria > Salmonella)
The steps and any description are KEGG's general ones. This genome's genes are matched to them by orthology.
Class: Metabolism > Lipid metabolism

Reactions:
* 3-Oxo-OPC8-CoA => OPC6-CoA. OPC6-CoA + Acetyl-CoA <=> CoA + 3-Oxo-OPC8-CoA (R07891, EC 2.3.1.16). Catalysed by acetyl-CoA acyltransferase: yfcY (SG2419), fadA (SG3470).
* 3-Oxo-OPC6-CoA => OPC4-CoA. OPC4-CoA + Acetyl-CoA <=> CoA + 3-Oxo-OPC6-CoA (R07895, EC 2.3.1.16). Catalysed by acetyl-CoA acyltransferase: yfcY, fadA.
* 3-Oxo-OPC4-CoA => (+)-7-Isojasmonic acid CoA. (+)-7-Isojasmonic acid CoA + Acetyl-CoA <=> CoA + 3-Oxo-OPC4-CoA (R07899, EC 2.3.1.16). Catalysed by acetyl-CoA acyltransferase: yfcY, fadA.
* Phosphatidylcholine => (9Z,12Z,15Z)-Octadecatrienoic acid. Phosphatidylcholine + H2O <=> 1-Acyl-sn-glycero-3-phosphocholine + (9Z,12Z,15Z)-Octadecatrienoic acid (R07859, EC 3.1.1.4). Catalysed by phospholipase A1/A2: pldA (SG3494).
* Phosphatidylcholine => (9Z,12Z,15Z)-Octadecatrienoic acid. Phosphatidylcholine + H2O <=> 2-Acyl-sn-glycero-3-phosphocholine + (9Z,12Z,15Z)-Octadecatrienoic acid (R07860, EC 3.1.1.32). Catalysed by phospholipase A1/A2: pldA.
